One subsystem of AGORA2 Acinetobacter baumannii WM99c, a genome-scale metabolic model of Acinetobacter baumannii WM99c, version 2.01: 7 reactions and 9 genes.

1. N-acetylglutamate synthase, EC 2.3.1.1
   Acetyl-CoA + L-glutamate -> N-acetyl-L-glutamate(2-) + CoA + H+  (cytosol)
   Genes: 945555.3.1626_19_1.peg or 945555.3.1626_19_1.peg or 945555.3.2135_1.peg or 945555.3.252_1.peg

2. Acetylornithine deacetylase, reversible, EC 3.5.1.14, 3.5.1.16
   N(2)-acetyl-L-ornithine + H2O <-> Acetate + Ornithine  (cytosol)
   Genes: 945555.3.1239_10.peg or 945555.3.3583_10.peg or 945555.3.723_14.peg or 945555.3.836_8.peg

3. ornithine carbamoyltransferase, EC 2.1.3.3
   Carbamoyl phosphate + Ornithine <-> L-citrulline + H+ + phosphate  (cytosol)
   Genes: 945555.3.1502_21.peg

4. Ornithine Decarboxylase, EC 4.1.1.17
   H+ + Ornithine -> CO2 + Putrescine  (cytosol)

5. Spermidine Synthase, EC 2.5.1.16
   S-Adenosylmethioninamine + Putrescine -> 5-Methylthioadenosine + H+ + Spermidine  (cytosol)

6. N-acetyl-g-glutamyl-phosphate reductase, EC 1.2.1.38
   2-acetamido-5-oxopentanoate + NADP+ + phosphate <-> N-acetyl-L-gamma-glutamyl phosphate(3-) + H+ + NADPH  (cytosol)
   Genes: 945555.3.63.peg

7. L-Glutamate 5-Semialdehyde Dehydratase (Spontaneous)
   L-Glutamate 5-semialdehyde -> 1-Pyrroline-5-carboxylate + H2O + H+  (cytosol)

Genes: 945555.3.1626_19_1.peg, 945555.3.2135_1.peg, 945555.3.252_1.peg, 945555.3.1239_10.peg, 945555.3.3583_10.peg, 945555.3.723_14.peg, 945555.3.836_8.peg, 945555.3.63.peg, 945555.3.1502_21.peg

Subsystem: Urea cycle